No description (dengxiao01/model_contorl): Nucleotide Salvage Pathway
Organism: Danio rerio
11 reactions and 22 genes.
The model file names no subsystems; reactions are grouped by the subsystem or pathway that their identifiers have in BiGG, VMH, KEGG or MetaCyc, so a group may be only a fragment of its pathway.

reaction | equation | compartment | EC | gene rule | PMID
mnxr152012 | alpha-D-ribose 5-phosphate + 2 H(+) + AMP ⇌ ADP-ribose + H2O | generic compartment 1 | 3.6.1.-, 3.6.1.13, 3.6.1.21, 3.6.1.53 | adprm;zgc:64213 | -
mnxr188537 | GDP + H(+) + phosphate ⇌ GTP + H2O | generic compartment 1 | 2.3.1.193, 2.7.7.4, 3.1.3.2, 3.6.1.15, 3.6.1.3, 3.6.1.5, 3.6.4.13, 3.6.5.1, 3.6.5.2, 3.6.5.3, 3.6.5.4, 3.6.5.5, 3.6.5.6, 3.6.5.n1 | dnm1l;zgc:66163 or eif2s3 or opa1;zgc:92092 or rab4a or rab4b;zgc:101015 or rap1b;si:dkey-31f5.4 or RASL12;zgc:63633 or nras or rergl;zgc:92849 or rasl11b or rasl11a [zgc:110179] or srp54 | -
mnxr188974 | UDP + ADP ⇌ UMP + ATP | generic compartment 1 | 2.7.4.14, 2.7.4.22, 2.7.4.25, 2.7.4.4, 2.7.4.8 | cmpk;cmpk1 | -
mnxr188986 | uridine + ATP ⇌ UMP + H(+) + ADP | generic compartment 1 | 2.7.1.213, 2.7.1.48 | uck1;zgc:103645 or uck2a;si:ch211-216k22.2 or uck2b;si:ch211-284b7.4;zgc:56174 | -
mnxr190860 | CMP + H(+) + ADP ⇌ cytidine + ATP | generic compartment 1 | 2.7.1.-, 2.7.1.213, 2.7.1.48, 2.7.1.74 | uck1;zgc:103645 or uck2a;si:ch211-216k22.2 or uck2b;si:ch211-284b7.4;zgc:56174 | -
mnxr190856 | uridine + NH4(+) ⇌ cytidine + H(+) + H2O | generic compartment 1 | 3.5.4.5 | cdadc1;zgc:101622 | -
mnxr190870 | CDP + ADP ⇌ CMP + ATP | generic compartment 1 | 2.7.4.14, 2.7.4.25 | cmpk;cmpk1 | -
mnxr95450 | ATP + AMP ⇌ 2 ADP | generic compartment 1 | 2.7.4.10, 2.7.4.3, 2.7.4.4, 2.7.4.8 | ak2;si:ch211-197n10.1 or ak8;zgc:112030 | -
mnxr97053 | dCMP + ATP ⇌ ADP + dCDP | generic compartment 1 | 2.7.4.13, 2.7.4.14, 2.7.4.25 | cmpk;cmpk1 | -
mnxr97207 | H(+) + 2'-deoxycytidine + H2O ⇌ 2'-deoxyuridine + NH4(+) | generic compartment 1 | 3.5.4.14, 3.5.4.5 | cdadc1;zgc:101622 | -
mnxr190575 | inosine + NH4(+) ⇌ adenosine + H(+) + H2O | generic compartment 1 | 3.5.4.4 | ada2a;cecr1;cecr1a or ada | -